One subsystem of GCF_964243965.1 (pascalaldo/bigg_models_data), a genome-scale metabolic model of an organism or community that the file does not name: 19 reactions and 24 genes.
The model file names no subsystems; reactions are grouped by the subsystem or pathway that their identifiers have in BiGG, VMH, KEGG or MetaCyc, so a group may be only a fragment of its pathway.

reaction | equation | compartment | EC | gene rule | PMID
3-deoxy-D-arabino-heptulosonate 7-phosphate synthetase | D-Erythrose 4-phosphate + H2O + Phosphoenolpyruvate → 2-Dehydro-3-deoxy-D-arabino-heptonate 7-phosphate + Phosphate | cytosol | 2.5.1.54 | CLOINNGCF_964243965_04210 | -
3-dehydroquinate synthase | 2-Dehydro-3-deoxy-D-arabino-heptonate 7-phosphate → 3-Dehydroquinate + Phosphate | cytosol | 4.2.3.4 | CLOINNGCF_964243965_08310 or CLOINNGCF_964243965_11345 | -
3-dehydroquinate dehydratase, irreversible | 3-Dehydroquinate → 3-Dehydroshikimate + H2O | cytosol | 4.2.1.10 | CLOINNGCF_964243965_02310 or CLOINNGCF_964243965_04165 or CLOINNGCF_964243965_17615 | -
Shikimate dehydrogenase | 3-Dehydroshikimate + H+ + NADPH ⇌ NADP+ + Shikimate | cytosol | 1.1.1.25, 1.1.1.282 | CLOINNGCF_964243965_04190 or CLOINNGCF_964243965_04205 | -
Shikimate kinase | ATP + Shikimate → ADP + H+ + Shikimate 5-phosphate | cytosol | 2.7.1.71 | CLOINNGCF_964243965_08310 | -
3-phosphoshikimate 1-carboxyvinyltransferase | Phosphoenolpyruvate + Shikimate 5-phosphate ⇌ 5-O-(1-Carboxyvinyl)-3-phosphoshikimate + Phosphate | cytosol | 2.5.1.19 | CLOINNGCF_964243965_11360 | -
Chorismate synthase | 5-O-(1-Carboxyvinyl)-3-phosphoshikimate → Chorismate + Phosphate | cytosol | 4.2.3.5 | CLOINNGCF_964243965_11350 | -
Anthranilate synthase | Chorismate + L-Glutamine → Anthranilate + L-Glutamate + H+ + Pyruvate | cytosol | 4.1.3.27 | CLOINNGCF_964243965_13270 or (CLOINNGCF_964243965_13265 and CLOINNGCF_964243965_13270) | -
Anthranilate phosphoribosyltransferase | Anthranilate + 5-Phospho-alpha-D-ribose 1-diphosphate → Diphosphate + N-(5-Phospho-D-ribosyl)anthranilate | cytosol | 2.4.2.18 | CLOINNGCF_964243965_13270 or CLOINNGCF_964243965_13275 | -
Phosphoribosylanthranilate isomerase (irreversible) | N-(5-Phospho-D-ribosyl)anthranilate → 1-(2-Carboxyphenylamino)-1-deoxy-D-ribulose 5-phosphate | cytosol | 5.3.1.24 | CLOINNGCF_964243965_13285 | -
Indole-3-glycerol-phosphate synthase | 1-(2-Carboxyphenylamino)-1-deoxy-D-ribulose 5-phosphate + H+ → C'-(3-Indolyl)-glycerol 3-phosphate + CO2 + H2O | cytosol | 4.1.1.48 | CLOINNGCF_964243965_13280 | -
Tryptophan synthase (indoleglycerol phosphate) | C'-(3-Indolyl)-glycerol 3-phosphate + L-Serine → Glyceraldehyde 3-phosphate + H2O + L-Tryptophan | cytosol | 4.2.1.20 | CLOINNGCF_964243965_13290 or (CLOINNGCF_964243965_13290 and CLOINNGCF_964243965_13295) | -
Tryptophan synthase (indoleglycerol phosphate) | C'-(3-Indolyl)-glycerol 3-phosphate → Glyceraldehyde 3-phosphate + Indole | cytosol | 4.1.2.8, 4.2.1.20 | CLOINNGCF_964243965_13290 or CLOINNGCF_964243965_13295 | -
Tryptophan synthase (indole) | Indole + L-Serine → H2O + L-Tryptophan | cytosol | 4.2.1.122, 4.2.1.20 | CLOINNGCF_964243965_13290 | -
Phenylalanine transaminase | 2-Oxoglutarate + L-Phenylalanine ⇌ L-Glutamate + Phenylpyruvate | cytosol | 2.6.1.1, 2.6.1.5, 2.6.1.57, 2.6.1.9 | CLOINNGCF_964243965_05280 or CLOINNGCF_964243965_07005 or CLOINNGCF_964243965_07015 or CLOINNGCF_964243965_16490 | -
Tyrosine transaminase | 2-Oxoglutarate + L-Tyrosine ⇌ 3-(4-Hydroxyphenyl)pyruvate + L-Glutamate | cytosol | 2.6.1.1, 2.6.1.5, 2.6.1.57, 2.6.1.9 | CLOINNGCF_964243965_05280 or CLOINNGCF_964243965_07005 or CLOINNGCF_964243965_07015 or CLOINNGCF_964243965_16490 | -
Chorismate mutase | Chorismate → Prephenate | cytosol | 5.4.99.5 | CLOINNGCF_964243965_04210 or CLOINNGCF_964243965_11340 or CLOINNGCF_964243965_12280 | -
Prephenate dehydrogenase | NAD+ + Prephenate → 3-(4-Hydroxyphenyl)pyruvate + CO2 + NADH | cytosol | 1.3.1.12 | CLOINNGCF_964243965_11365 | -
Prephenate dehydratase | H+ + Prephenate → CO2 + H2O + Phenylpyruvate | cytosol | 4.2.1.51, 4.2.1.91 | CLOINNGCF_964243965_11340 | -

Subsystem: Tyrosine, Tryptophan, and Phenylalanine Metabolism